One subsystem of Lactobacillus acidophilus DSM 20079 = JCM 1132 = NBRC 13951 (Tjmoutinho/Lactobacillus), a genome-scale metabolic model of Lactobacillus acidophilus DSM 20079 = JCM 1132 = NBRC 13951 = CIP 76.13: 16 reactions and 18 genes.
The model file names no subsystems; reactions are grouped by the subsystem or pathway that their identifiers have in BiGG, VMH, KEGG or MetaCyc, so a group may be only a fragment of its pathway.

1. ATP:L-aspartate 4-phosphotransferase, EC 2.7.2.4
   ATP + L-Aspartate <-> ADP + 4-Phospho-L-aspartate  (cytosol)
   Genes: 1423717_._3_._peg_._228 or 1423717_._3_._peg_._926

2. L-Aspartate-4-semialdehyde:NADP+ oxidoreductase (phosphorylating), EC 1.2.1.11
   NADPH + H+ + 4-Phospho-L-aspartate -> NADP + Phosphate + L-Aspartate4-semialdehyde  (cytosol)
   Genes: 1423717_._3_._peg_._235 or 1423717_._3_._peg_._235

3. L-Homoserine:NAD+ oxidoreductase, EC 1.1.1.3
   NAD + L-Homoserine <-> NADH + H+ + L-Aspartate4-semialdehyde  (cytosol)
   Genes: 1423717_._3_._peg_._924 or 1423717_._3_._peg_._924

4. L-Homoserine:NADP+ oxidoreductase, EC 1.1.1.3
   NADP + L-Homoserine <-> NADPH + H+ + L-Aspartate4-semialdehyde  (cytosol)
   Genes: 1423717_._3_._peg_._924 or 1423717_._3_._peg_._924

5. ATP:(R)-glycerate 3-phosphotransferase, EC 2.7.1.31
   ATP + Glycerate <-> ADP + H+ + 3-Phosphoglycerate  (cytosol)
   Genes: 1423717_._3_._peg_._101 or 1423717_._3_._peg_._383

6. D-Glycerate:NADP+ 2-oxidoreductase, EC 1.1.1.79, 1.1.1.81
   NADP + Glycerate <-> NADPH + H+ + Hydroxypyruvate  (cytosol)
   Genes: 1423717_._3_._peg_._316 or 1423717_._3_._peg_._316

7. D-Glycerate:NAD+ 2-oxidoreductase, EC 1.1.1.26, 1.1.1.29, 1.1.1.81
   NAD + Glycerate <-> NADH + H+ + Hydroxypyruvate  (cytosol)
   Genes: 1423717_._3_._peg_._316 or 1423717_._3_._peg_._316 or 1423717_._3_._peg_._316

8. ATP:L-homoserine O-phosphotransferase, EC 2.7.1.39
   ATP + L-Homoserine <-> ADP + H+ + O-Phospho-L-homoserine  (cytosol)
   Genes: 1423717_._3_._peg_._923

9. O-phospho-L-homoserine phosphate-lyase (adding water;L-threonine-forming), EC 4.2.3.1, 4.2.99.2
   H2O + O-Phospho-L-homoserine -> Phosphate + L-Threonine  (cytosol)
   Genes: 1423717_._3_._peg_._925

10. rxn12191, EC 1.1.1.-, 1.1.1.1
   NADP + Choline <-> NADPH + H+ + Betaine aldehyde  (cytosol)
   Genes: 1423717_._3_._peg_._1390 or 1423717_._3_._peg_._829

11. choline dehydrogenase, EC 1.1.1.1
   NAD + Choline <-> NADH + H+ + Betaine aldehyde  (cytosol)
   Genes: 1423717_._3_._peg_._1390 or 1423717_._3_._peg_._829

12. L-cystathionine cysteine-lyase (deaminating; 2-oxobutanoate-forming), EC 4.4.1.1
   H2O + Cystathionine -> NH3 + L-Cysteine + 2-Oxobutyrate  (cytosol)
   Genes: 1423717_._3_._peg_._803 or 1423717_._3_._peg_._804

13. L-serine hydro-lyase (adding hydrogen sulfide, L-cysteine-forming), EC 4.2.1.22
   L-Serine + H+ + H2S <-> H2O + L-Cysteine  (cytosol)
   Genes: 1423717_._3_._peg_._802

14. L-serine ammonia-lyase, EC 4.2.1.13, 4.3.1.17, 4.3.1.19
   L-Serine -> NH3 + Pyruvate  (cytosol)
   Genes: 1423717_._3_._peg_._1288 and 1423717_._3_._peg_._1289

15. 5,10-Methylenetetrahydrofolate:glycine hydroxymethyltransferase, EC 2.1.2.1
   H2O + Glycine + 5-10-Methylenetetrahydrofolate <-> L-Serine + Tetrahydrofolate  (cytosol)
   Genes: 1423717_._3_._peg_._1141

16. S-aminomethyldihydrolipoylprotein:(6S)-tetrahydrofolate aminomethyltransferase (ammonia-forming), EC 2.1.2.10
   Tetrahydrofolate + S-Aminomethyldihydrolipoylprotein -> NH3 + 5-10-Methylenetetrahydrofolate + Dihydrolipolprotein  (cytosol)
   Genes: 1423717_._3_._peg_._1790

Subsystem: Glycine, serine and threonine metabolism